Aromatic Compound degradation in an organism or community that the file does not name
Subsystem of SRR9219986.asm1 (Gibbons-Lab/2021_microbiome_course_data), a genome-scale metabolic model of an organism or community that the file does not name. It holds 8 reactions and 7 genes.
The model file names no subsystems; reactions are grouped by the subsystem or pathway that their identifiers have in BiGG, VMH, KEGG or MetaCyc, so a group may be only a fragment of its pathway.

- Benzyl alcohol + NAD+ ⇌ Benzaldehyde + H+ + NADH in the cytosol. Benzyl alcohol dehydrogenase (EC 1.1.1.1, 1.1.1.21, 1.1.1.90), encoded by k141_59_67.
- Benzaldehyde + H2O + NAD+ ⇌ Benzoate + 2 H+ + NADH in the cytosol. Benzaldehyde dehydrogenase (EC 1.2.1.28, 1.2.1.29), encoded by k141_172_132.
- Fumarate + Toluene ⇌ Benzylsuccinate in the cytosol. Benzylsuccinate synthase (EC 4.1.99.11), encoded by k141_127_13 and k141_230_53.
- Benzylsuccinate + Succinyl-CoA ⇌ Benzylsuccinyl-CoA + Succinate in the cytosol. Benzylsuccinate CoA-transferase (EC 2.8.3.15), encoded by k141_32_6.
- Benzylsuccinyl-CoA + FAD ⇌ FADH2 + E-Phenylitaconyl-CoA in the cytosol. Benzylsuccinyl-CoA dehydrogenase, no gene assigned.
- H2O + E-Phenylitaconyl-CoA ⇌ (Hydroxymethylphenyl)succinyl-CoA in the cytosol. Phenylitaconyl-CoA hydratase (EC 4.2.1.-), encoded by k141_119_152.
- (Hydroxymethylphenyl)succinyl-CoA + NAD+ ⇌ H+ + NADH + O-Succinylbenzoyl-CoA in the cytosol. 2-[hydroxy(phenyl)methyl]-succinyl-CoA dehydrogenase, encoded by k141_55_133.
- 4-Hydroxybenzaldehyde + H2O + NAD+ ⇌ 4-Hydroxybenzoate + 2 H+ + NADH in the cytosol. 4-hydroxybenzaldehyde dehydrogenase (EC 1.2.1.28, 1.2.1.64), encoded by k141_172_132.